Glycerophospholipid Metabolism in an organism or community that the file does not name (part 2 of 2)
Subsystem of target_model_Cluster22_t1pks (kaist-sbml/gem), a genome-scale metabolic model of an organism or community that the file does not name. It holds 194 reactions and 18 genes.

- H2O + 1,2-diisotetradecanoyl-sn-glycerol 3-phosphate → 1,2-Diacyl-sn-glycerol (diisotetradecanoyl, iso-C14:0) + Phosphate in the cytoplasm. Phosphatidate phosphatase (iso-C14:0), no gene assigned.
- 1,2-Diacyl-sn-glycerol (diisotetradecanoyl, iso-C14:0) + Isomyristoyl-ACP (iso-C14:0ACP) → acyl carrier protein + Triacylglycerol (triisotetradecanoyl, iso-C14:0) in the cytoplasm. Triacylglycerol synthase (iso-C14:0), no gene assigned.
- H2O + Isotetradecanoyl-phosphate (iso-C14:0) → Phosphate + Isotetradecanoate (iso-C14:0) + 2 H+ in the cytoplasm. acylphosphatase (iso-C14:0), encoded by XNR_RS06110.
- Isopentadecanoyl-ACP (iso-C15:0ACP) + H+ + Phosphate → acyl carrier protein + Isopentadecanoyl-phosphate (iso-C15:0) in the cytoplasm. acyl-(acyl carrier protein):phosphate acyltransferase (iso-C15:0), no gene assigned.
- Isopentadecanoyl-phosphate (iso-C15:0) + Glycerol 3-phosphate → 1-isopentadecanoyl-sn-glycerol 3-phosphate + H+ + Phosphate in the cytoplasm. acyl-phosphate:glycerol-3-phosphate acyltransferase (iso-C15:0), no gene assigned.
- 1-isopentadecanoyl-sn-glycerol 3-phosphate + Isopentadecanoyl-ACP (iso-C15:0ACP) → 1,2-diisopentadecanoyl-sn-glycerol 3-phosphate + acyl carrier protein in the cytoplasm. 1-pentadecanoyl-sn-glycerol 3-phosphate O-acyltransferase (iso-C15:0), encoded by SCO0920 or XNR_RS00425 or XNR_RS23565 or XNR_RS26180 or XNR_RS27655 or XNR_RS23565 or XNR_RS26180 or XNR_RS27655.
- 1,2-diisopentadecanoyl-sn-glycerol 3-phosphate + CTP + H+ → CDP-1,2-diisopentadecanoylglycerol + Diphosphate in the cytoplasm. CDP-diacylglycerol synthetase (iso-C15:0), encoded by XNR_RS05940.
- Phosphatidylglycerol (diisopentadecanoyl, iso-C15:0) + CDP-1,2-diisopentadecanoylglycerol → cardiolipin (isotetrapentadecanoyl, iso-C15:0) + H+ + CMP in the cytoplasm. cardiolipin synthase II (iso-C15:0), encoded by XNR_RS27050.
- Glycerol 3-phosphate + CDP-1,2-diisopentadecanoylglycerol → CMP + Phosphatidylglycerophosphate (diisopentadecanoyl, iso-C15:0) + H+ in the cytoplasm. Phosphatidylglycerol synthase (iso-C15:0), encoded by XNR_RS05505.
- myo-Inositol + CDP-1,2-diisopentadecanoylglycerol → CMP + H+ + phosphatidylinositol (diisopentadecanoyl, iso-C15:0) in the cytoplasm. Phosphatidylinositol synthase (iso-C15:0), encoded by XNR_RS26400.
- CDP-1,2-diisopentadecanoylglycerol + L-Serine → CMP + H+ + phosphatidylserine (diisopentadecanoyl, iso-C15:0) in the cytoplasm. Phosphatidylserine syntase (iso-C15:0), encoded by XNR_RS17560 or XNR_RS02275.
- phosphatidylserine (diisopentadecanoyl, iso-C15:0) + H+ → phosphatidylethanolamine (diisopentadecanoyl, iso-C15:0) + CO2 in the cytoplasm. Phosphatidylserine decarboxylase (iso-C15:0), encoded by XNR_RS02270.
- 1,2-diisopentadecanoyl-sn-glycerol 3-phosphate + H2O → 1,2-Diacyl-sn-glycerol (diisopentadecanoyl, iso-C15:0) + Phosphate in the cytoplasm. Phosphatidate phosphatase (iso-C15:0), no gene assigned.
- 1,2-Diacyl-sn-glycerol (diisopentadecanoyl, iso-C15:0) + Isopentadecanoyl-ACP (iso-C15:0ACP) → acyl carrier protein + Triacylglycerol (triisopentadecanoyl, iso-C15:0) in the cytoplasm. Triacylglycerol synthase (iso-C15:0), no gene assigned.
- Isopentadecanoyl-phosphate (iso-C15:0) + H2O → Isopentadecanoate (iso-C15:0) + Phosphate + 2 H+ in the cytoplasm. acylphosphatase (iso-C15:0), encoded by XNR_RS06110.
- Phosphate + H+ + Isopalmitoyl-ACP (iso-C16:0ACP) → Isohexadecanoyl-phosphate (n-C16:0) + acyl carrier protein in the cytoplasm. acyl-(acyl carrier protein):phosphate acyltransferase (iso-C16:0), no gene assigned.
- Glycerol 3-phosphate + Isohexadecanoyl-phosphate (n-C16:0) → Phosphate + 1-isohexadecanoyl-sn-glycerol 3-phosphate + H+ in the cytoplasm. acyl-phosphate:glycerol-3-phosphate acyltransferase (iso-C16:0), no gene assigned.
- Isopalmitoyl-ACP (iso-C16:0ACP) + 1-isohexadecanoyl-sn-glycerol 3-phosphate → acyl carrier protein + 1,2-diisohexadecanoyl-sn-glycerol 3-phosphate in the cytoplasm. 1-hexadecanoyl-sn-glycerol 3-phosphate O-acyltransferase (iso-C16:0), encoded by SCO0920 or XNR_RS00425 or XNR_RS23565 or XNR_RS26180 or XNR_RS27655 or XNR_RS23565 or XNR_RS26180 or XNR_RS27655.
- CTP + H+ + 1,2-diisohexadecanoyl-sn-glycerol 3-phosphate → CDP-1,2-diisohexadecanoylglycerol + Diphosphate in the cytoplasm. CDP-diacylglycerol synthetase (iso-C16:0), encoded by XNR_RS05940.
- CDP-1,2-diisohexadecanoylglycerol + Phosphatidylglycerol (diisohexadecanoyl, iso-C16:0) → CMP + H+ + cardiolipin (isotetrahexadecanoyl, iso-C16:0) in the cytoplasm. cardiolipin synthase II (iso-C16:0), encoded by XNR_RS27050.
- CDP-1,2-diisohexadecanoylglycerol + Glycerol 3-phosphate → Phosphatidylglycerophosphate (diisohexadecanoyl, iso-C16:0) + CMP + H+ in the cytoplasm. Phosphatidylglycerol synthase (iso-C16:0), encoded by XNR_RS05505.
- CDP-1,2-diisohexadecanoylglycerol + myo-Inositol → phosphatidylinositol (diisohexadecanoyl, iso-C16:0) + CMP + H+ in the cytoplasm. Phosphatidylinositol synthase (iso-C16:0), encoded by XNR_RS26400.
- CDP-1,2-diisohexadecanoylglycerol + L-Serine → CMP + H+ + phosphatidylserine (diisohexadecanoyl, iso-C16:0) in the cytoplasm. Phosphatidylserine syntase (iso-C16:0), encoded by XNR_RS17560 or XNR_RS02275.
- phosphatidylserine (diisohexadecanoyl, iso-C16:0) + H+ → phosphatidylethanolamine (diisohexadecanoyl, iso-C16:0) + CO2 in the cytoplasm. Phosphatidylserine decarboxylase (iso-C16:0), encoded by XNR_RS02270.
- H2O + 1,2-diisohexadecanoyl-sn-glycerol 3-phosphate → Phosphate + 1,2-Diacyl-sn-glycerol (diisohexadecanoyl, iso-C16:0) in the cytoplasm. Phosphatidate phosphatase (iso-C16:0), no gene assigned.
- 1,2-Diacyl-sn-glycerol (diisohexadecanoyl, iso-C16:0) + Isopalmitoyl-ACP (iso-C16:0ACP) → acyl carrier protein + Triacylglycerol (triisohexadecanoyl, iso-C16:0) in the cytoplasm. Triacylglycerol synthase (iso-C16:0), no gene assigned.
- Isohexadecanoyl-phosphate (n-C16:0) + H2O → Phosphate + 2 H+ + Isohexadecanoate (n-C16:0) in the cytoplasm. acylphosphatase (iso-C16:0), encoded by XNR_RS06110.
- Isoheptadecanoyl-ACP (iso-C17:0ACP) + H+ + Phosphate → acyl carrier protein + Isoheptadecanoyl-phosphate (iso-C17:0) in the cytoplasm. acyl-(acyl carrier protein):phosphate acyltransferase (iso-C17:0), no gene assigned.
- Glycerol 3-phosphate + Isoheptadecanoyl-phosphate (iso-C17:0) → 1-isoheptadecanoyl-sn-glycerol 3-phosphate + Phosphate + H+ in the cytoplasm. acyl-phosphate:glycerol-3-phosphate acyltransferase (iso-C17:0), no gene assigned.
- Isoheptadecanoyl-ACP (iso-C17:0ACP) + 1-isoheptadecanoyl-sn-glycerol 3-phosphate → acyl carrier protein + 1,2-diisoheptadecanoyl-sn-glycerol 3-phosphate in the cytoplasm. 1-heptadecanoyl-sn-glycerol 3-phosphate O-acyltransferase (iso-C17:0), encoded by SCO0920 or XNR_RS00425 or XNR_RS23565 or XNR_RS26180 or XNR_RS27655 or XNR_RS23565 or XNR_RS26180 or XNR_RS27655.
- CTP + H+ + 1,2-diisoheptadecanoyl-sn-glycerol 3-phosphate → CDP-1,2-diisoheptadecanoylglycerol + Diphosphate in the cytoplasm. CDP-diacylglycerol synthetase (iso-C17:0), encoded by XNR_RS05940.
- Phosphatidylglycerol (diisoheptadecanoyl, iso-C17:0) + CDP-1,2-diisoheptadecanoylglycerol → cardiolipin (isotetraheptadecanoyl, iso-C17:0) + CMP + H+ in the cytoplasm. cardiolipin synthase II (iso-C17:0), encoded by XNR_RS27050.
- Glycerol 3-phosphate + CDP-1,2-diisoheptadecanoylglycerol → Phosphatidylglycerophosphate (diisoheptadecanoyl, iso-C17:0) + H+ + CMP in the cytoplasm. Phosphatidylglycerol synthase (iso-C17:0), encoded by XNR_RS05505.
- CDP-1,2-diisoheptadecanoylglycerol + myo-Inositol → H+ + phosphatidylinositol (diisoheptadecanoyl, iso-C17:0) + CMP in the cytoplasm. Phosphatidylinositol synthase (iso-C17:0), encoded by XNR_RS26400.
- CDP-1,2-diisoheptadecanoylglycerol + L-Serine → phosphatidylserine (diisoheptadecanoyl, iso-C17:0) + CMP + H+ in the cytoplasm. Phosphatidylserine syntase (iso-C17:0), encoded by XNR_RS17560 or XNR_RS02275.
- phosphatidylserine (diisoheptadecanoyl, iso-C17:0) + H+ → phosphatidylethanolamine (diisoheptadecanoyl, iso-C17:0) + CO2 in the cytoplasm. Phosphatidylserine decarboxylase (iso-C17:0), encoded by XNR_RS02270.
- H2O + 1,2-diisoheptadecanoyl-sn-glycerol 3-phosphate → 1,2-Diacyl-sn-glycerol (diisoheptadecanoyl, iso-C17:0) + Phosphate in the cytoplasm. Phosphatidate phosphatase (iso-C17:0), no gene assigned.
- Isoheptadecanoyl-ACP (iso-C17:0ACP) + 1,2-Diacyl-sn-glycerol (diisoheptadecanoyl, iso-C17:0) → Triacylglycerol (triisoheptadecanoyl, iso-C17:0) + acyl carrier protein in the cytoplasm. Triacylglycerol synthase (iso-C17:0), no gene assigned.
- H2O + Isoheptadecanoyl-phosphate (iso-C17:0) → Phosphate + 2 H+ + Isoheptadecanoate (iso-C17:0) in the cytoplasm. acylphosphatase (iso-C17:0), encoded by XNR_RS06110.
- 1-dodecanoyl-sn-glycerol 3-phosphate + Dodecanoyl-ACP (n-C12:0ACP) → 1,2-didodecanoyl-sn-glycerol 3-phosphate + acyl carrier protein in the cytoplasm. 1-tetradecanoyl-sn-glycerol 3-phosphate O-acyltransferase (n-C12:0) (EC 2.3.1.51), encoded by SCO0920 or XNR_RS00425 or XNR_RS23565 or XNR_RS26180 or XNR_RS27655 or XNR_RS23565 or XNR_RS26180 or XNR_RS27655.
- CTP + H+ + 1,2-didodecanoyl-sn-glycerol 3-phosphate → Diphosphate + CDP-1,2-didodecanoylglycerol in the cytoplasm. CDP-diacylglycerol synthetase (n-C12:0) (EC 2.7.7.41), encoded by XNR_RS05940.
- Phosphatidylglycerol (didodecanoyl, n-C12:0) + CDP-1,2-didodecanoylglycerol → CMP + H+ + cardiolipin (tetradodecanoyl, n-C12:0) in the cytoplasm. cardiolipin synthase II (n-C12:0), encoded by XNR_RS27050.
- CDP-1,2-didodecanoylglycerol + Glycerol 3-phosphate → Phosphatidylglycerophosphate (didodecanoyl, n-C12:0) + CMP + H+ in the cytoplasm. Phosphatidylglycerol synthase (n-C12:0) (EC 2.7.8.5), encoded by XNR_RS05505.
- myo-Inositol + CDP-1,2-didodecanoylglycerol → phosphatidylinositol (didodecanoyl, n-C12:0) + CMP + H+ in the cytoplasm. Phosphatidylinositol synthase (n-C12:0), encoded by XNR_RS26400.
- CDP-1,2-didodecanoylglycerol + L-Serine → phosphatidylserine (didodecanoyl, n-C12:0) + H+ + CMP in the cytoplasm. Phosphatidylserine syntase (n-C12:0) (EC 2.7.8.8), encoded by XNR_RS17560 or XNR_RS02275.
- phosphatidylserine (didodecanoyl, n-C12:0) + H+ → phosphatidylethanolamine (didodecanoyl, n-C12:0) + CO2 in the cytoplasm. Phosphatidylserine decarboxylase (n-C12:0) (EC 4.1.1.65), encoded by XNR_RS02270.
- 1-tetradec-7-enoyl-sn-glycerol 3-phosphate + cis-tetradec-7-enoyl-[acyl-carrier protein] (n-C14:1) → 1,2-ditetradec-7-enoyl-sn-glycerol 3-phosphate + acyl carrier protein in the cytoplasm. 1-tetradec-7-enoyl-sn-glycerol 3-phosphate O-acyltransferase (n-C14:1) (EC 2.3.1.51), encoded by SCO0920 or XNR_RS00425 or XNR_RS23565 or XNR_RS26180 or XNR_RS27655 or XNR_RS23565 or XNR_RS26180 or XNR_RS27655.
- 1,2-ditetradec-7-enoyl-sn-glycerol 3-phosphate + H+ + CTP → CDP-1,2-ditetradec-7-enoylglycerol + Diphosphate in the cytoplasm. CDP-diacylglycerol synthetase (n-C14:1) (EC 2.7.7.41), encoded by XNR_RS05940.
- CDP-1,2-ditetradec-7-enoylglycerol + Phosphatidylglycerol (ditetradec-7-enoyl, n-C14:1) → cardiolipin (tetratetradec-7-enoyl, n-C14:1) + CMP + H+ in the cytoplasm. cardiolipin synthase II (n-C14:1), encoded by XNR_RS27050.
- Glycerol 3-phosphate + CDP-1,2-ditetradec-7-enoylglycerol → Phosphatidylglycerophosphate (ditetradec-7-enoyl, n-C14:1) + CMP + H+ in the cytoplasm. Phosphatidylglycerol synthase (n-C14:1), encoded by XNR_RS05505.
- CDP-1,2-ditetradec-7-enoylglycerol + myo-Inositol → phosphatidylinositol (ditetradec-7-enoyl, n-C14:1) + H+ + CMP in the cytoplasm. Phosphatidylinositol synthase (n-C14:1), encoded by XNR_RS26400.
- CDP-1,2-ditetradec-7-enoylglycerol + L-Serine → CMP + phosphatidylserine (ditetradec-7-enoyl, n-C14:1) + H+ in the cytoplasm. Phosphatidylserine syntase (n-C14:1), encoded by XNR_RS17560 or XNR_RS02275.
- H+ + phosphatidylserine (ditetradec-7-enoyl, n-C14:1) → CO2 + phosphatidylethanolamine (ditetradec-7-enoyl, n-C14:1) in the cytoplasm. Phosphatidylserine decarboxylase (n-C14:1), encoded by XNR_RS02270.
- Heptadecanoyl-ACP (n-C17:0ACP) + 1-heptadecanoyl-sn-glycerol 3-phosphate → acyl carrier protein + 1,2-diheptadecanoyl-sn-glycerol 3-phosphate in the cytoplasm. 1-heptadecanoyl-sn-glycerol 3-phosphate O-acyltransferase (n-C17:0), encoded by SCO0920 or XNR_RS00425 or XNR_RS23565 or XNR_RS26180 or XNR_RS27655 or XNR_RS23565 or XNR_RS26180 or XNR_RS27655.
- 1,2-diheptadecanoyl-sn-glycerol 3-phosphate + CTP + H+ → Diphosphate + CDP-1,2-diheptadecanoylglycerol in the cytoplasm. CDP-diacylglycerol synthetase (n-C17:0), encoded by XNR_RS05940.
- Phosphatidylglycerol (diheptadecanoyl, n-C17:0) + CDP-1,2-diheptadecanoylglycerol → cardiolipin (tetraheptadecanoyl, n-C17:0) + H+ + CMP in the cytoplasm. cardiolipin synthase II (n-C17:0), encoded by XNR_RS27050.
- CDP-1,2-diheptadecanoylglycerol + Glycerol 3-phosphate → CMP + H+ + Phosphatidylglycerophosphate (diheptadecanoyl, n-C17:0) in the cytoplasm. Phosphatidylglycerol synthase (n-C17:0), encoded by XNR_RS05505.
- CDP-1,2-diheptadecanoylglycerol + myo-Inositol → phosphatidylinositol (diheptadecanoyl, n-C17:0) + CMP + H+ in the cytoplasm. Phosphatidylinositol synthase (n-C17:0), encoded by XNR_RS26400.
- CDP-1,2-diheptadecanoylglycerol + L-Serine → CMP + phosphatidylserine (diheptadecanoyl, n-C17:0) + H+ in the cytoplasm. Phosphatidylserine syntase (n-C17:0), encoded by XNR_RS17560 or XNR_RS02275.
- phosphatidylserine (diheptadecanoyl, n-C17:0) + H+ → phosphatidylethanolamine (diheptadecanoyl, n-C17:0) + CO2 in the cytoplasm. Phosphatidylserine decarboxylase (n-C17:0), encoded by XNR_RS02270.
- Octadecanoyl-ACP (n-C18:0ACP) + 1-octadecanoyl-sn-glycerol 3-phosphate → acyl carrier protein + 1,2-dioctadecanoyl-sn-glycerol 3-phosphate in the cytoplasm. 1-octadecanoyl-sn-glycerol 3-phosphate O-acyltransferase (n-C18:0) (EC 2.3.1.51), encoded by SCO0920 or XNR_RS00425 or XNR_RS23565 or XNR_RS26180 or XNR_RS27655 or XNR_RS23565 or XNR_RS26180 or XNR_RS27655.
- CTP + H+ + 1,2-dioctadecanoyl-sn-glycerol 3-phosphate → Diphosphate + CDP-1,2-dioctadecanoylglycerol in the cytoplasm. CDP-diacylglycerol synthetase (n-C18:0) (EC 2.7.7.41), encoded by XNR_RS05940.
- Phosphatidylglycerol (dioctadecanoyl, n-C18:0) + CDP-1,2-dioctadecanoylglycerol → CMP + H+ + cardiolipin (tetraoctadecanoyl, n-C18:0) in the cytoplasm. cardiolipin synthase II (n-C18:0), encoded by XNR_RS27050.
- Glycerol 3-phosphate + CDP-1,2-dioctadecanoylglycerol → CMP + Phosphatidylglycerophosphate (dioctadecanoyl, n-C18:0) + H+ in the cytoplasm. Phosphatidylglycerol synthase (n-C18:0) (EC 2.7.8.5), encoded by XNR_RS05505.
- myo-Inositol + CDP-1,2-dioctadecanoylglycerol → CMP + H+ + phosphatidylinositol (dioctadecanoyl, n-C18:0) in the cytoplasm. Phosphatidylinositol synthase (n-C18:0), encoded by XNR_RS26400.
- L-Serine + CDP-1,2-dioctadecanoylglycerol → phosphatidylserine (dioctadecanoyl, n-C18:0) + CMP + H+ in the cytoplasm. Phosphatidylserine syntase (n-C18:0) (EC 2.7.8.8), encoded by XNR_RS17560 or XNR_RS02275.
- phosphatidylserine (dioctadecanoyl, n-C18:0) + H+ → CO2 + phosphatidylethanolamine (dioctadecanoyl, n-C18:0) in the cytoplasm. Phosphatidylserine decarboxylase (n-C18:0) (EC 4.1.1.65), encoded by XNR_RS02270.
- 1-octadec-11-enoyl-sn-glycerol 3-phosphate + cis-octadec-11-enoyl-[acyl-carrier protein] (n-C18:1) → 1,2-dioctadec-11-enoyl-sn-glycerol 3-phosphate + acyl carrier protein in the cytoplasm. 1-octadec-7-enoyl-sn-glycerol 3-phosphate O-acyltransferase (n-C18:1) (EC 2.3.1.51), encoded by SCO0920 or XNR_RS00425 or XNR_RS23565 or XNR_RS26180 or XNR_RS27655 or XNR_RS23565 or XNR_RS26180 or XNR_RS27655.
- CTP + H+ + 1,2-dioctadec-11-enoyl-sn-glycerol 3-phosphate → CDP-1,2-dioctadec-11-enoylglycerol + Diphosphate in the cytoplasm. CDP-diacylglycerol synthetase (n-C18:1) (EC 2.7.7.41), encoded by XNR_RS05940.
- CDP-1,2-dioctadec-11-enoylglycerol + Phosphatidylglycerol (dioctadec-11-enoyl, n-C18:1) → CMP + H+ + cardiolipin (tetraoctadec-11-enoyl, n-C18:1) in the cytoplasm. cardiolipin synthase II (n-C18:1), encoded by XNR_RS27050.
- CDP-1,2-dioctadec-11-enoylglycerol + Glycerol 3-phosphate → CMP + H+ + Phosphatidylglycerophosphate (dioctadec-11-enoyl, n-C18:1) in the cytoplasm. Phosphatidylglycerol synthase (n-C18:1) (EC 2.7.8.5), encoded by XNR_RS05505.
- CDP-1,2-dioctadec-11-enoylglycerol + myo-Inositol → phosphatidylinositol (dioctadec-11-enoyl, n-C18:1) + H+ + CMP in the cytoplasm. Phosphatidylinositol synthase (n-C18:1), encoded by XNR_RS26400.
- L-Serine + CDP-1,2-dioctadec-11-enoylglycerol → phosphatidylserine (dioctadec-11-enoyl, n-C18:1) + CMP + H+ in the cytoplasm. Phosphatidylserine syntase (n-C18:1) (EC 2.7.8.8), encoded by XNR_RS17560 or XNR_RS02275.
- phosphatidylserine (dioctadec-11-enoyl, n-C18:1) + H+ → phosphatidylethanolamine (dioctadec-11-enoyl, n-C18:1) + CO2 in the cytoplasm. Phosphatidylserine decarboxylase (n-C18:1) (EC 4.1.1.65), encoded by XNR_RS02270.
- Isooctadecanoyl-ACP (iso-C18:0ACP) + 1-isooctadecanoyl-sn-glycerol 3-phosphate → 1,2-diisooctadecanoyl-sn-glycerol 3-phosphate + acyl carrier protein in the cytoplasm. 1-octadecanoyl-sn-glycerol 3-phosphate O-acyltransferase (iso-C18:0), encoded by SCO0920 or XNR_RS00425 or XNR_RS23565 or XNR_RS26180 or XNR_RS27655 or XNR_RS23565 or XNR_RS26180 or XNR_RS27655.
- CTP + H+ + 1,2-diisooctadecanoyl-sn-glycerol 3-phosphate → Diphosphate + CDP-1,2-diisooctadecanoylglycerol in the cytoplasm. CDP-diacylglycerol synthetase (iso-C18:0), encoded by XNR_RS05940.
- CDP-1,2-diisooctadecanoylglycerol + Phosphatidylglycerol (diisooctadecanoyl, iso-C18:0) → CMP + H+ + cardiolipin (isotetraoctadecanoyl, iso-C18:0) in the cytoplasm. cardiolipin synthase II (iso-C18:0), encoded by XNR_RS27050.
- Glycerol 3-phosphate + CDP-1,2-diisooctadecanoylglycerol → Phosphatidylglycerophosphate (diisooctadecanoyl, iso-C18:0) + CMP + H+ in the cytoplasm. Phosphatidylglycerol synthase (iso-C18:0), encoded by XNR_RS05505.
- myo-Inositol + CDP-1,2-diisooctadecanoylglycerol → CMP + H+ + phosphatidylinositol (diisooctadecanoyl, iso-C18:0) in the cytoplasm. Phosphatidylinositol synthase (iso-C18:0), encoded by XNR_RS26400.
- CDP-1,2-diisooctadecanoylglycerol + L-Serine → CMP + H+ + phosphatidylserine (diisooctadecanoyl, iso-C18:0) in the cytoplasm. Phosphatidylserine syntase (iso-C18:0), encoded by XNR_RS17560 or XNR_RS02275.
- H+ + phosphatidylserine (diisooctadecanoyl, iso-C18:0) → CO2 + phosphatidylethanolamine (diisooctadecanoyl, iso-C18:0) in the cytoplasm. Phosphatidylserine decarboxylase (iso-C18:0), encoded by XNR_RS02270.
- Dodecanoly-phosphate (n-C12:0) + H2O → Phosphate + Dodecanoate (n-C12:0) + 2 H+ in the cytoplasm. acylphosphatase (C12:0), encoded by XNR_RS06110.
- H2O + Tetradecanoyl-phosphate (n-C14:1) → Phosphate + tetradecenoate (n-C14:1) + 2 H+ in the cytoplasm. acylphosphatase (C14:1), encoded by XNR_RS06110.
- H2O + heptadecanoyl-phosphate (n-C17:0) → heptadecanoate (n-C17:0) + Phosphate + 2 H+ in the cytoplasm. acylphosphatase (C17:0), encoded by XNR_RS06110.
- Octadecanoyl-phosphate (n-C18:0) + H2O → Phosphate + 2 H+ + octadecanoate (n-C18:0) in the cytoplasm. acylphosphatase (C18:0), encoded by XNR_RS06110.
- H2O + Octadecanoyl-phosphate (n-C18:1) → Phosphate + octadecenoate (n-C18:1) + 2 H+ in the cytoplasm. acylphosphatase (C18:1), encoded by XNR_RS06110.
- Isooctadecanoyl-phosphate (n-C18:0) + H2O → Isooctadecanoate (n-C18:0) + Phosphate + 2 H+ in the cytoplasm. acylphosphatase (iso-C18:0), encoded by XNR_RS06110.
- H2O + sn-Glycero-3-phosphocholine → Glycerol 3-phosphate + Choline + H+ in the cytoplasm. Glycerophosphodiester phosphodiesterase (Glycerophosphocholine) (EC 3.1.4.2, 3.1.4.46), encoded by XNR_RS00445 or XNR_RS14425.
- H2O + sn-Glycero-3-phosphocholine → Glycerol 3-phosphate + H+ + Choline in the extracellular. Glycerophosphodiester phosphodiesterase (Glycerophosphocholine), encoded by XNR_RS26185 or XNR_RS24285.
- H2O + sn-Glycero-3-phosphoethanolamine → Glycerol 3-phosphate + Ethanolamine + H+ in the cytoplasm. Glycerophosphodiester phosphodiesterase (Glycerophosphoethanolamine) (EC 3.1.4.2, 3.1.4.46), encoded by XNR_RS00445 or XNR_RS14425.
- H2O + sn-Glycero-3-phosphoethanolamine → Ethanolamine + Glycerol 3-phosphate + H+ in the extracellular. Glycerophosphodiester phosphodiesterase (Glycerophosphoethanolamine), encoded by XNR_RS26185 or XNR_RS24285.
- H2O + Glycerophosphoserine → Glycerol 3-phosphate + L-Serine + H+ in the cytoplasm. Glycerophosphodiester phosphodiesterase (Glycerophosphoserine) (EC 3.1.4.46), encoded by XNR_RS00445 or XNR_RS14425.
- Glycerophosphoserine + H2O → Glycerol 3-phosphate + H+ + L-Serine in the extracellular. Glycerophosphodiester phosphodiesterase (Glycerophosphoserine), encoded by XNR_RS26185 or XNR_RS24285.
- H2O + Glycerophosphoglycerol → Glycerol 3-phosphate + Glycerol + H+ in the cytoplasm. Glycerophosphodiester phosphodiesterase (Glycerophosphoglycerol) (EC 3.1.4.46), encoded by XNR_RS00445 or XNR_RS14425.
- Glycerophosphoglycerol + H2O → H+ + Glycerol 3-phosphate + Glycerol in the extracellular. Glycerophosphodiester phosphodiesterase (Glycerophosphoglycerol), encoded by XNR_RS26185 or XNR_RS24285.
- H2O + sn-Glycero-3-phospho-1-inositol → Glycerol 3-phosphate + myo-Inositol + H+ in the cytoplasm. Glycerophosphodiester phosphodiesterase (Glycerophosphoinositol) (EC 3.1.4.44), encoded by XNR_RS00445 or XNR_RS14425.
- H2O + sn-Glycero-3-phospho-1-inositol → myo-Inositol + H+ + Glycerol 3-phosphate in the extracellular. Glycerophosphodiester phosphodiesterase (Glycerophosphoinositol), encoded by XNR_RS26185 or XNR_RS24285.